One subsystem of blankName (saracardoso/Metabolic_Models), a genome-scale metabolic model of Homo sapiens: 57 reactions and 31 genes.

reaction | equation | compartment | EC | gene rule | PMID
MAR01437 | acetoacetyl-CoA + acetyl-CoA + H2O -> CoA + H+ + HMG-CoA | cytosol | 2.3.3.10 | HMGCS1 | 7913309, 11087424, 11108725, 1358203, 7893153 Closed in the default model.
MAR01451 | (R)-5-diphosphomevalonate + ATP -> ADP + CO2 + isopentenyl-pPP + Pi | cytosol | 4.1.1.33 | MVD | 8626466, 11108725, 12121718, 12520181, 12736493, 12913254, 14972328, 15467276, 17180682, 8626466, 9375384
MAR01457 | dimethylallyl-PP + isopentenyl-pPP -> geranyl-PP + PPi | cytosol | 2.5.1.1, 2.5.1.10, 2.5.1.29 | GGPS1 or FDPS | 10026212, 9741684, 16684881, 11108725, 12121718, 17180682, 7295734, 8119922, 8188698
MAR01460 | geranyl-PP + isopentenyl-pPP -> farnesyl-PP + PPi | cytosol | 2.5.1.1, 2.5.1.10, 2.5.1.29 | GGPS1 or FDPS | 10026212, 9741684, 16684881, 11108725, 12121718, 17180682, 7295734, 8119922, 8188698
MAR01531 | H+ + NADH + O2 + provitamin D3 -> 27alpha-hydroxy-7-dehydrocholesterol + H2O + NAD+ | cytosol | 1.14.13.15 | CYP27A1 | 11254748, 12581873 Closed in the default model.
MAR01570 | H+ + NADPH + zymosterol -> cholestenol + NADP+ | cytosol | 1.3.1.72 | DHCR24 | 12162789, 9291139, 9638657 Closed in the default model.
MAR01577 | HMG-CoA -> acetoacetate + acetyl-CoA | mitochondria | 4.1.3.4 | HMGCL or HMGCLL1 | 8440722, 164460, 8440722
MAR01576 | acetoacetate + ATP + CoA -> acetoacetyl-CoA + AMP + PPi | mitochondria | 6.2.1.16 | AACS | 4073493 Closed in the default model.
MAR03105 | acetoacetyl-CoA + CoA -> 2 acetyl-CoA | peroxisome | 2.3.1.9 | ACAT2 | 10064897, 10806397, 1121274, 11330060, 15733928, 1679347, 16927236, 17236799, 1735445, 1979337, 3194209, 6131897, 6378901, 7911016, 8241273 Closed in the default model.
MAR04630 | 2 H+ + HMG-CoA + 2 NADPH -> (R)-mevalonate + CoA + 2 NADP+ | peroxisome | 1.1.1.34 | HMGCR | 10698924, 11108725, 12454262, 3745272, 3883347
Mevalonate Kinase (ATP) | (R)-mevalonate + ATP -> ADP + H+ + (R)-5-phosphomevalonate | peroxisome | 2.7.1.36 | MVK | 11111079
Phosphomevalonate Kinase | ATP + (R)-5-phosphomevalonate -> ADP + (R)-5-diphosphomevalonate | peroxisome | 2.7.4.2 | PMVK | 11111079
Diphosphomevalonate Decarboxylase | ATP + (R)-5-diphosphomevalonate -> ADP + CO2 + isopentenyl-pPP + Pi | peroxisome | 4.1.1.33 | MVD | 8188698
Dimethylallyltranstransferase | isopentenyl-pPP + dimethylallyl-PP -> PPi + geranyl-PP | peroxisome | 2.5.1.1 | FDPS | 8188698
Geranyltranstransferase | isopentenyl-pPP + geranyl-PP -> PPi + farnesyl-PP | peroxisome | 2.5.1.10 | FDPS | 8188698
Isopentenyl-Diphosphate D-Isomerase | isopentenyl-pPP <-> dimethylallyl-PP | peroxisome | 5.3.3.2 | IDI1 or IDI2 | 11111079
Hydroxymethylglutaryl Coenzyme A Lyase | HMG-CoA -> acetyl-CoA + acetoacetate | peroxisome | 4.1.3.4 | HMGCL | 11111079 Closed in the default model.
Cytochrome P450 Lanosterol 14-Alpha-Demethylase (NADP) | 2 H+ + lanosterol + 3 NADPH + 3 O2 -> 4,4-dimethyl-5alpha-cholesta-8,14,24-trien-3beta-ol + formate + 4 H2O + 3 NADP+ | cytosol | 1.14.14.1 | CYP4F8 | 10405341
Cholesterol Monooxygenase | cholesterol + H+ + NADPH + O2 -> H2O + NADP+ + 20-hydroxycholesterol | mitochondria | - | - | 1525048 Closed in the default model.
Squalene Synthase | H+ + NADPH + 2 farnesyl-PP -> NADP+ + 2 PPi + squalene | endoplasmic reticulum | 2.5.1.21 | FDFT1 | 1318747
Squalene Epoxidase, Endoplasmic Reticular (NADP) | H+ + NADPH + O2 + squalene -> H2O + NADP+ + squalene 2,3-oxide | endoplasmic reticulum | 1.14.99.7 | SQLE | 1964954
Lanosterol Synthase | squalene 2,3-oxide -> lanosterol | endoplasmic reticulum | 5.4.99.7 | LSS | 17925399, 17925400, 18830876, 18830877
Lanosterol, NADPH:Oxygen Oxidoreductase (14-Methyl Cleaving) | 2 H+ + 3 NADPH + 3 O2 + lanosterol -> formate + 4 H2O + 3 NADP+ + 4,4-dimethyl-5alpha-cholesta-8,14,24-trien-3beta-ol | endoplasmic reticulum | 1.14.13.70 | CYP51A1 | 11969204, 7946524
C-14 Sterol Reductase | H+ + NADPH + 4,4-dimethyl-5alpha-cholesta-8,14,24-trien-3beta-ol -> NADP+ + 14-demethyllanosterol | endoplasmic reticulum | 1.3.1.70 | TM7SF2 | 16784888 Closed in the default model.
C-4 Sterol Methyl Oxidase (4, 4-Dimethylzymosterol) | 3 H+ + 3 NADPH + 3 O2 + 14-demethyllanosterol -> 4 H2O + 3 NADP+ + 4alpha-carboxy-4beta-methyl-5alpha-cholesta-8,24-dien-3beta-ol | endoplasmic reticulum | 4.2.1.17 | MSMO1 | -
C-3 Sterol Dehydrogenase (4-Methylzymosterol) | NADP+ + 4alpha-carboxy-4beta-methyl-5alpha-cholesta-8,24-dien-3beta-ol -> CO2 + H+ + NADPH + 3-keto-4-methylzymosterol | endoplasmic reticulum | - | NSDHL | 10710235, 14506130 Closed in the default model.
C-4 Methyl Sterol Oxidase | NADP+ + O2 + 3-keto-4-methylzymosterol -> CO2 + H+ + NADPH + Zymosterol Intermediate 2 | endoplasmic reticulum | - | NSDHL | - Closed in the default model.
C-3 Sterol Keto Reductase (Zymosterol) | H+ + NADPH + Zymosterol Intermediate 2 -> NADP+ + zymosterol | endoplasmic reticulum | 4.2.1.17 | HSD17B4 | 12829805
3-Beta-Hydroxysteroid-Delta (8), Delta (7)-Isomerase | zymosterol -> 5alpha-cholesta-7,24-dien-3beta-ol | endoplasmic reticulum | 5.3.3.5 | EBP | 10391219
Lathosterol Oxidase | H+ + NADPH + O2 + 5alpha-cholesta-7,24-dien-3beta-ol -> 2 H2O + NADP+ + 7-dehydrodesmosterol | endoplasmic reticulum | 1.3.3.2 | SC5D | 10344195
7-Dehydrocholesterol Reductase | H+ + NADPH + 7-dehydrodesmosterol -> NADP+ + desmosterol | endoplasmic reticulum | 1.3.1.21 | DHCR7 | 9465114
24-Dehydrocholesterol Reductase [Precursor] | FADH2 + desmosterol -> cholesterol + FAD | endoplasmic reticulum | 2.3.1.42 | DHCR24 | 17984220, 19520779, 19520780 Closed in the default model.
Desmosterol Reductase | H+ + NADPH + desmosterol -> cholesterol + NADP+ | endoplasmic reticulum | - | DHCR24 | 17015489, 18216769, 6833883, 11229876
Delta24-Sterol Reductase | H+ + NADPH + zymosterol -> NADP+ + cholestenol | endoplasmic reticulum | 1.3.1.72 | DHCR24 | 12162789, 9291139, 9638657 Closed in the default model.
3-Beta-Hydroxysteroid-Delta (8), Delta (7)-Isomerase | cholestenol -> lathosterol | endoplasmic reticulum | 5.3.3.5 | EBP | 10391219
Lathosterol Oxidase | H+ + NADPH + O2 + lathosterol -> 2 H2O + NADP+ + provitamin D3 | endoplasmic reticulum | 1.3.3.2 | SC5D or CYP7A1 | 10344195 Closed in the default model.
7-Dehydrocholesterol Reductase | H+ + NADPH + provitamin D3 -> cholesterol + NADP+ | endoplasmic reticulum | 1.3.1.21 | DHCR7 | 15670717
Lanosterol D24-Reductase | NADP+ + lathosterol -> H+ + NADPH + 5alpha-cholesta-7,24-dien-3beta-ol | endoplasmic reticulum | 1.3.1.72 | DHCR24 | 7946524 Closed in the default model.
5Alpha-Cholest-7-En-3Beta-Ol Delta7-Delta8-Isomerase | lathosterol <-> cholestenol | endoplasmic reticulum | 5.3.3.5 | EBP | 12133002, 4475632, 5810070
C-4 Methyl Sterol Oxidase | NAD+ + O2 + 3-keto-4-methylzymosterol -> CO2 + H+ + NADH + Zymosterol Intermediate 2 | endoplasmic reticulum | - | MSMO1 or NSDHL | -
Hydroxysteroid (17-Beta) Dehydrogenase 7 | 3 H+ + NADP+ + 3-keto-4-methylzymosterol <-> NADPH + 4alpha-methylzymosterol | endoplasmic reticulum | 1.1.1.270 | HSD17B7 | 10544267, 12732193, 12829805
Biosynthesis of Steroids Enzyme Catalyzed | 2 H2O + 4alpha-methylzymosterol -> CO2 + 6 H+ + zymosterol | endoplasmic reticulum | - | - | 11108725
C-3 Sterol Dehydrogenase (4-Methylzymosterol) | NAD+ + 4alpha-carboxy-4beta-methyl-5alpha-cholesta-8,24-dien-3beta-ol -> CO2 + H+ + NADH + 3-keto-4-methylzymosterol | endoplasmic reticulum | - | NSDHL | 12829805
4, 4-Dimethyl-5A-Cholesta-8, 24-Dien-3B-Ol:NADP+ D14-Oxidoreductase | NADP+ + 14-demethyllanosterol <-> H+ + NADPH + 4,4-dimethyl-5alpha-cholesta-8,14,24-trien-3beta-ol | endoplasmic reticulum | 1.3.1.70 | TM7SF2 | 11969204, 7946524
Methylsterol Monooxygenase | H+ + NADPH + 2 O2 + 14-demethyllanosterol -> 2 H2O + NADP+ + 4alpha-carboxy-4beta-methyl-5alpha-cholesta-8,24-dien-3beta-ol | endoplasmic reticulum | 1.14.13.72 | - | 14653780, 6299366, 7430141 Closed in the default model.
Presqualene Diphosphate:Farnesyl-Diphosphate Farnesyltransferase | H+ + NADPH + presqualene-PP <-> NADP+ + PPi + squalene | endoplasmic reticulum | 2.5.1.21 | FDFT1 | 10449533, 1527001, 7864626, 8509416
Farnesyl-Diphosphate:Farnesyl-Diphosphate Farnesyltransferase | 2 farnesyl-PP <-> PPi + presqualene-PP | endoplasmic reticulum | 2.5.1.21 | FDFT1 | 11108725, 1527001, 17180682, 7864626, 8509416
RE3180C | 3 24,25-dihydrolanosterol + CO2 -> 2 H2O + 3 4,4-Dimethylcholesta-8(9),14-Dien-3Beta-Ol + 4 One Carbon Unit | cytosol | - | - | 11111101 Closed in the default model.
Delta14-Sterol Reductase | H+ + NADPH + 4,4-Dimethylcholesta-8(9),14-Dien-3Beta-Ol -> 4,4-dimethyl-5alpha-cholesta-8-en-3-beta-ol + NADP+ | cytosol | 1.3.1.70 | TM7SF2 | 11111101 Closed in the default model.
RE3181C | CO2 + 3 lanosterol -> 3 4,4-dimethyl-5alpha-cholesta-8,14,24-trien-3beta-ol + 2 H2O + 4 One Carbon Unit | cytosol | - | - | 11111101 Closed in the default model.
Hydrolysis of 1-Gamma-Linolenoyl-Cholesterol, Cholesterol-Ester (18:3, Delta 6, 9, 12) | H2O + 1-Gamma-Linolenoyl-Cholesterol, Cholesterol-Ester (18:3, Delta 6, 9, 12) -> cholesterol + gamma-linolenate + H+ | lysosome | 3.1.1.13 | LIPA or CEL | 377822 Closed in the default model.
Hydrolysis of 1-Linoleoyl-Cholesterol, Cholesterol-Ester (18:2, Delta 9, 12) | H2O + 1-Linoleoyl-Cholesterol, Cholesterol-Ester (18:2, Delta 9, 12) -> cholesterol + H+ + linoleate | lysosome | 3.1.1.13 | LIPA or CEL | 377822 Closed in the default model.
Hydrolysis of 1-Vaccenoyl-Cholesterol, Cholesterol-Ester (18:1, Delta 11) | H2O + 1-Vaccenoyl-Cholesterol, Cholesterol-Ester (18:1, Delta 11) -> cholesterol + cis-vaccenic acid + H+ | lysosome | 3.1.1.13 | LIPA or CEL | 377822 Closed in the default model.
Hydrolysis of 1-Timnodnoyl-Cholesterol, Cholesterol-Ester (20:5, Delta 5, 8, 11, 14, 17) | H2O + 1-Timnodnoyl-Cholesterol, Cholesterol-Ester (20:5, Delta 5,8,11,14,17) -> cholesterol + EPA + H+ | lysosome | 3.1.1.13 | LIPA or CEL | 377822 Closed in the default model.
Hydrolysis of Cholesteryl Arachidonate, Cholesterol-Ester (20:4, Delta 5, 8, 11, 14) | H2O + Cholesteryl Arachidonate, Cholesterol-Ester (20:4, Delta 5,8,11,14) -> arachidonate + cholesterol + H+ | lysosome | 3.1.1.13 | LIPA or CEL | 377822 Closed in the default model.
Hydrolysis of Cholesteryl Docosahexanoate, Cholesterol-Ester (22:6, Delta 4, 7, 10, 13, 16, 19) | H2O + Cholesteryl Docosahexanoate, Cholesterol-Ester (22:6, Delta 4,7,10,13,16,19) -> cholesterol + DHA + H+ | lysosome | 3.1.1.13 | LIPA or CEL | 377822 Closed in the default model.
Formation of Mevalonate-Lactone | (R)-mevalonate + H+ -> H2O + Mevalonate-Lactone | cytosol | - | - | 11522061 Closed in the default model.

Subsystem: Cholesterol metabolism